Metabolic pathways - Arsenophonus endosymbiont of Aleurodicus dispersus (part 1 of 2)
KEGG pathway aen01100
Organism: Arsenophonus endosymbiont of Aleurodicus dispersus (Prokaryotes > Bacteria > Enterobacteria > Arsenophonus)
Derived from the reference map by orthology, which does not show that the pathway is active here.
Only part of this genome's gene assignments is listed here.
Class: Pathway map

## Fatty acid biosynthesis, elongation (module M00083, complete in this genome)
1) Acetyl-[acyl-carrier protein] + Malonyl-[acyl-carrier protein] <=> Acetoacetyl-[acp]. Acetyl-[acyl-carrier protein] + Malonyl-[acyl-carrier protein] <=> Acetoacetyl-[acp] + CO2 + Acyl-carrier protein (R04355, EC 2.3.1.179, 2.3.1.41). Catalysed by 3-oxoacyl-[acyl-carrier-protein] synthase I: fabB (ARADI_0658); 3-oxoacyl-[acyl-carrier-protein] synthase II: fabF (ARADI_0577).
2) Acetoacetyl-[acp] <=> (3R)-3-Hydroxybutanoyl-[acyl-carrier protein]. (3R)-3-Hydroxybutanoyl-[acyl-carrier protein] + NADP+ <=> Acetoacetyl-[acp] + NADPH + H+ (R04533, EC 1.1.1.100). Catalysed by 3-oxoacyl-[acyl-carrier protein] reductase: fabG (ARADI_0579).
3) (3R)-3-Hydroxybutanoyl-[acyl-carrier protein] <=> But-2-enoyl-[acyl-carrier protein]. (3R)-3-Hydroxybutanoyl-[acyl-carrier protein] <=> But-2-enoyl-[acyl-carrier protein] + H2O (R04428, EC 4.2.1.59). Catalysed by 3-hydroxyacyl-[acyl-carrier protein] dehydratase / trans-2-decenoyl-[acyl-carrier protein] isomerase: fabA (ARADI_0286); 3-hydroxyacyl-[acyl-carrier-protein] dehydratase: fabZ (ARADI_0133).
4) But-2-enoyl-[acyl-carrier protein] <=> Butyryl-[acp]. Butyryl-[acp] + NAD+ <=> But-2-enoyl-[acyl-carrier protein] + NADH + H+ (R04429, EC 1.3.1.9). Catalysed by enoyl-[acyl-carrier protein] reductase I: fabI (ARADI_0558). Alternatively: Butyryl-[acp] + NADP+ <=> But-2-enoyl-[acyl-carrier protein] + NADPH + H+ (R04430, EC 1.3.1.10). Catalysed by enoyl-[acyl-carrier protein] reductase I: fabI.
5) Butyryl-[acp] + Malonyl-[acyl-carrier protein] <=> 3-Oxohexanoyl-[acp]. Butyryl-[acp] + Malonyl-[acyl-carrier protein] <=> 3-Oxohexanoyl-[acp] + CO2 + Acyl-carrier protein (R04952, EC 2.3.1.179, 2.3.1.41). Catalysed by 3-oxoacyl-[acyl-carrier-protein] synthase I: fabB; 3-oxoacyl-[acyl-carrier-protein] synthase II: fabF.
6) 3-Oxohexanoyl-[acp] <=> (3R)-3-Hydroxyhexanoyl-[acyl-carrier protein]. (3R)-3-Hydroxyhexanoyl-[acyl-carrier protein] + NADP+ <=> 3-Oxohexanoyl-[acp] + NADPH + H+ (R04953, EC 1.1.1.100). Catalysed by 3-oxoacyl-[acyl-carrier protein] reductase: fabG.
7) (3R)-3-Hydroxyhexanoyl-[acyl-carrier protein] <=> trans-Hex-2-enoyl-[acp]. (3R)-3-Hydroxyhexanoyl-[acyl-carrier protein] <=> trans-Hex-2-enoyl-[acp] + H2O (R04954, EC 4.2.1.59). Catalysed by 3-hydroxyacyl-[acyl-carrier protein] dehydratase / trans-2-decenoyl-[acyl-carrier protein] isomerase: fabA; 3-hydroxyacyl-[acyl-carrier-protein] dehydratase: fabZ.
8) trans-Hex-2-enoyl-[acp] <=> Hexanoyl-[acp]. Hexanoyl-[acp] + NAD+ <=> trans-Hex-2-enoyl-[acp] + NADH + H+ (R04955, EC 1.3.1.9). Catalysed by enoyl-[acyl-carrier protein] reductase I: fabI. Alternatively: Hexanoyl-[acp] + NADP+ <=> trans-Hex-2-enoyl-[acp] + NADPH + H+ (R04956, EC 1.3.1.10). Catalysed by enoyl-[acyl-carrier protein] reductase I: fabI.
9) Hexanoyl-[acp] + Malonyl-[acyl-carrier protein] <=> 3-Oxooctanoyl-[acp]. Hexanoyl-[acp] + Malonyl-[acyl-carrier protein] <=> 3-Oxooctanoyl-[acp] + CO2 + Acyl-carrier protein (R04957, EC 2.3.1.179, 2.3.1.41). Catalysed by 3-oxoacyl-[acyl-carrier-protein] synthase I: fabB; 3-oxoacyl-[acyl-carrier-protein] synthase II: fabF.
10) 3-Oxooctanoyl-[acp] <=> (3R)-3-Hydroxyoctanoyl-[acyl-carrier protein]. (3R)-3-Hydroxyoctanoyl-[acyl-carrier protein] + NADP+ <=> 3-Oxooctanoyl-[acp] + NADPH + H+ (R04536, EC 1.1.1.100). Catalysed by 3-oxoacyl-[acyl-carrier protein] reductase: fabG.
11) (3R)-3-Hydroxyoctanoyl-[acyl-carrier protein] <=> trans-Oct-2-enoyl-[acp]. (3R)-3-Hydroxyoctanoyl-[acyl-carrier protein] <=> trans-Oct-2-enoyl-[acp] + H2O (R04537, EC 4.2.1.59). Catalysed by 3-hydroxyacyl-[acyl-carrier protein] dehydratase / trans-2-decenoyl-[acyl-carrier protein] isomerase: fabA; 3-hydroxyacyl-[acyl-carrier-protein] dehydratase: fabZ.
12) trans-Oct-2-enoyl-[acp] <=> Octanoyl-[acp]. Octanoyl-[acp] + NAD+ <=> trans-Oct-2-enoyl-[acp] + NADH + H+ (R04958, EC 1.3.1.9). Catalysed by enoyl-[acyl-carrier protein] reductase I: fabI. Alternatively: Octanoyl-[acp] + NADP+ <=> trans-Oct-2-enoyl-[acp] + NADPH + H+ (R04959, EC 1.3.1.10). Catalysed by enoyl-[acyl-carrier protein] reductase I: fabI.
13) Octanoyl-[acp] + Malonyl-[acyl-carrier protein] <=> 3-Oxodecanoyl-[acp]. Octanoyl-[acp] + Malonyl-[acyl-carrier protein] <=> 3-Oxodecanoyl-[acp] + CO2 + Acyl-carrier protein (R04960, EC 2.3.1.179, 2.3.1.41). Catalysed by 3-oxoacyl-[acyl-carrier-protein] synthase I: fabB; 3-oxoacyl-[acyl-carrier-protein] synthase II: fabF.
14) 3-Oxodecanoyl-[acp] <=> (3R)-3-Hydroxydecanoyl-[acyl-carrier protein]. (3R)-3-Hydroxydecanoyl-[acyl-carrier protein] + NADP+ <=> 3-Oxodecanoyl-[acp] + NADPH (R04534, EC 1.1.1.100). Catalysed by 3-oxoacyl-[acyl-carrier protein] reductase: fabG.
15) (3R)-3-Hydroxydecanoyl-[acyl-carrier protein] <=> trans-Dec-2-enoyl-[acp]. (3R)-3-Hydroxydecanoyl-[acyl-carrier protein] <=> trans-Dec-2-enoyl-[acp] + H2O (R04535, EC 4.2.1.59). Catalysed by 3-hydroxyacyl-[acyl-carrier protein] dehydratase / trans-2-decenoyl-[acyl-carrier protein] isomerase: fabA; 3-hydroxyacyl-[acyl-carrier-protein] dehydratase: fabZ.
16) trans-Dec-2-enoyl-[acp] <=> Decanoyl-[acp]. Decanoyl-[acp] + NAD+ <=> trans-Dec-2-enoyl-[acp] + NADH + H+ (R04961, EC 1.3.1.9). Catalysed by enoyl-[acyl-carrier protein] reductase I: fabI. Alternatively: Decanoyl-[acp] + NADP+ <=> trans-Dec-2-enoyl-[acp] + NADPH + H+ (R04962, EC 1.3.1.10). Catalysed by enoyl-[acyl-carrier protein] reductase I: fabI.
17) Decanoyl-[acp] + Malonyl-[acyl-carrier protein] <=> 3-Oxododecanoyl-[acp]. Decanoyl-[acp] + Malonyl-[acyl-carrier protein] <=> 3-Oxododecanoyl-[acp] + CO2 + Acyl-carrier protein (R04963, EC 2.3.1.179, 2.3.1.41). Catalysed by 3-oxoacyl-[acyl-carrier-protein] synthase I: fabB; 3-oxoacyl-[acyl-carrier-protein] synthase II: fabF.
18) 3-Oxododecanoyl-[acp] <=> (3R)-3-Hydroxydodecanoyl-[acyl-carrier protein]. (3R)-3-Hydroxydodecanoyl-[acyl-carrier protein] + NADP+ <=> 3-Oxododecanoyl-[acp] + NADPH + H+ (R04964, EC 1.1.1.100). Catalysed by 3-oxoacyl-[acyl-carrier protein] reductase: fabG.
19) (3R)-3-Hydroxydodecanoyl-[acyl-carrier protein] <=> trans-Dodec-2-enoyl-[acp]. (3R)-3-Hydroxydodecanoyl-[acyl-carrier protein] <=> trans-Dodec-2-enoyl-[acp] + H2O (R04965, EC 4.2.1.59). Catalysed by 3-hydroxyacyl-[acyl-carrier protein] dehydratase / trans-2-decenoyl-[acyl-carrier protein] isomerase: fabA; 3-hydroxyacyl-[acyl-carrier-protein] dehydratase: fabZ.
20) trans-Dodec-2-enoyl-[acp] <=> Dodecanoyl-[acyl-carrier protein]. Dodecanoyl-[acyl-carrier protein] + NAD+ <=> trans-Dodec-2-enoyl-[acp] + NADH + H+ (R04724, EC 1.3.1.9). Catalysed by enoyl-[acyl-carrier protein] reductase I: fabI. Alternatively: Dodecanoyl-[acyl-carrier protein] + NADP+ <=> trans-Dodec-2-enoyl-[acp] + NADPH + H+ (R04725, EC 1.3.1.10). Catalysed by enoyl-[acyl-carrier protein] reductase I: fabI.
21) Dodecanoyl-[acyl-carrier protein] + Malonyl-[acyl-carrier protein] <=> 3-Oxotetradecanoyl-[acp]. Dodecanoyl-[acyl-carrier protein] + Malonyl-[acyl-carrier protein] <=> 3-Oxotetradecanoyl-[acp] + CO2 + Acyl-carrier protein (R04726, EC 2.3.1.179, 2.3.1.41). Catalysed by 3-oxoacyl-[acyl-carrier-protein] synthase I: fabB; 3-oxoacyl-[acyl-carrier-protein] synthase II: fabF.
22) 3-Oxotetradecanoyl-[acp] <=> (3R)-3-Hydroxytetradecanoyl-[acyl-carrier protein]. (3R)-3-Hydroxytetradecanoyl-[acyl-carrier protein] + NADP+ <=> 3-Oxotetradecanoyl-[acp] + NADPH + H+ (R04566, EC 1.1.1.100). Catalysed by 3-oxoacyl-[acyl-carrier protein] reductase: fabG.
23) (3R)-3-Hydroxytetradecanoyl-[acyl-carrier protein] <=> trans-Tetradec-2-enoyl-[acp]. (3R)-3-Hydroxytetradecanoyl-[acyl-carrier protein] <=> trans-Tetradec-2-enoyl-[acp] + H2O (R04568, EC 4.2.1.59). Catalysed by 3-hydroxyacyl-[acyl-carrier protein] dehydratase / trans-2-decenoyl-[acyl-carrier protein] isomerase: fabA; 3-hydroxyacyl-[acyl-carrier-protein] dehydratase: fabZ.
24) trans-Tetradec-2-enoyl-[acp] <=> Tetradecanoyl-[acp]. Tetradecanoyl-[acp] + NAD+ <=> trans-Tetradec-2-enoyl-[acp] + NADH + H+ (R04966, EC 1.3.1.9). Catalysed by enoyl-[acyl-carrier protein] reductase I: fabI. Alternatively: Tetradecanoyl-[acp] + NADP+ <=> trans-Tetradec-2-enoyl-[acp] + NADPH + H+ (R04967, EC 1.3.1.10). Catalysed by enoyl-[acyl-carrier protein] reductase I: fabI.
25) Tetradecanoyl-[acp] + Malonyl-[acyl-carrier protein] <=> 3-Oxohexadecanoyl-[acp]. Tetradecanoyl-[acp] + Malonyl-[acyl-carrier protein] <=> 3-Oxohexadecanoyl-[acp] + CO2 + Acyl-carrier protein (R04968, EC 2.3.1.179, 2.3.1.41). Catalysed by 3-oxoacyl-[acyl-carrier-protein] synthase I: fabB; 3-oxoacyl-[acyl-carrier-protein] synthase II: fabF.
26) 3-Oxohexadecanoyl-[acp] <=> (3R)-3-Hydroxypalmitoyl-[acyl-carrier protein]. (3R)-3-Hydroxypalmitoyl-[acyl-carrier protein] + NADP+ <=> 3-Oxohexadecanoyl-[acp] + NADPH + H+ (R04543, EC 1.1.1.100). Catalysed by 3-oxoacyl-[acyl-carrier protein] reductase: fabG.
27) (3R)-3-Hydroxypalmitoyl-[acyl-carrier protein] <=> trans-Hexadec-2-enoyl-[acp]. (3R)-3-Hydroxypalmitoyl-[acyl-carrier protein] <=> trans-Hexadec-2-enoyl-[acp] + H2O (R04544, EC 4.2.1.59). Catalysed by 3-hydroxyacyl-[acyl-carrier protein] dehydratase / trans-2-decenoyl-[acyl-carrier protein] isomerase: fabA; 3-hydroxyacyl-[acyl-carrier-protein] dehydratase: fabZ.
28) trans-Hexadec-2-enoyl-[acp] <=> Hexadecanoyl-[acp]. Hexadecanoyl-[acp] + NAD+ <=> trans-Hexadec-2-enoyl-[acp] + NADH + H+ (R04969, EC 1.3.1.9). Catalysed by enoyl-[acyl-carrier protein] reductase I: fabI. Alternatively: Hexadecanoyl-[acp] + NADP+ <=> trans-Hexadec-2-enoyl-[acp] + NADPH + H+ (R04970, EC 1.3.1.10). Catalysed by enoyl-[acyl-carrier protein] reductase I: fabI.

## Glycolysis, core module involving three-carbon compounds (module M00002, complete in this genome)
1) Glycerone phosphate <=> D-Glyceraldehyde 3-phosphate. D-Glyceraldehyde 3-phosphate <=> Glycerone phosphate (R01015, EC 5.3.1.1). Catalysed by triosephosphate isomerase (TIM): tpiA (ARADI_0646).
2) D-Glyceraldehyde 3-phosphate <=> 3-Phospho-D-glyceroyl phosphate. D-Glyceraldehyde 3-phosphate + Orthophosphate + NAD+ <=> 3-Phospho-D-glyceroyl phosphate + NADH + H+ (R01061, EC 1.2.1.12). Catalysed by glyceraldehyde 3-phosphate dehydrogenase (phosphorylating): gapA (ARADI_0557).
3) 3-Phospho-D-glyceroyl phosphate <=> 3-Phospho-D-glycerate. ATP + 3-Phospho-D-glycerate <=> ADP + 3-Phospho-D-glyceroyl phosphate (R01512, EC 2.7.2.3). Catalysed by phosphoglycerate kinase: pgk (ARADI_0175).
4) 3-Phospho-D-glycerate <=> 2-Phospho-D-glycerate. 2-Phospho-D-glycerate <=> 3-Phospho-D-glycerate (R01518, EC 5.4.2.11). Catalysed by 2,3-bisphosphoglycerate-dependent phosphoglycerate mutase: gpmA (ARADI_0644).
5) 2-Phospho-D-glycerate <=> Phosphoenolpyruvate. 2-Phospho-D-glycerate <=> Phosphoenolpyruvate + H2O (R00658, EC 4.2.1.11). Catalysed by enolase 1/2/3: eno (ARADI_0165).
6) Phosphoenolpyruvate <=> Pyruvate. ATP + Pyruvate <=> ADP + Phosphoenolpyruvate (R00200, EC 2.7.1.40). Catalysed by pyruvate kinase: pykA (ARADI_0256).

## Pentose phosphate pathway, oxidative phase, glucose-6P => ribulose-5P (module M00006, complete in this genome)
1) beta-D-Glucose 6-phosphate <=> D-Glucono-1,5-lactone 6-phosphate. beta-D-Glucose 6-phosphate + NADP+ <=> D-Glucono-1,5-lactone 6-phosphate + NADPH + H+ (R02736, EC 1.1.1.363, 1.1.1.49). Catalysed by glucose-6-phosphate 1-dehydrogenase: zwf (ARADI_0259). Alternatively: beta-D-Glucose 6-phosphate + NAD+ <=> D-Glucono-1,5-lactone 6-phosphate + NADH + H+ (R10907, EC 1.1.1.363). Catalysed by glucose-6-phosphate 1-dehydrogenase: zwf.
2) D-Glucono-1,5-lactone 6-phosphate <=> 6-Phospho-D-gluconate. D-Glucono-1,5-lactone 6-phosphate + H2O <=> 6-Phospho-D-gluconate (R02035, EC 3.1.1.31). Catalysed by 6-phosphogluconolactonase: pgl (ARADI_0560).
3) 6-Phospho-D-gluconate <=> D-Ribulose 5-phosphate. 6-Phospho-D-gluconate + NADP+ <=> D-Ribulose 5-phosphate + CO2 + NADPH + H+ (R01528, EC 1.1.1.44). Catalysed by 6-phosphogluconate dehydrogenase: gnd (ARADI_0122). Alternatively: 6-Phospho-D-gluconate + NAD+ <=> D-Ribulose 5-phosphate + CO2 + NADH + H+ (R10221, EC 1.1.1.343). Catalysed by 6-phosphogluconate dehydrogenase: gnd.

## Pentose phosphate pathway, non-oxidative phase, fructose-6P => ribose-5P (module M00007, complete in this genome)
1) D-Fructose 6-phosphate + D-Glyceraldehyde 3-phosphate <=> D-Erythrose 4-phosphate + D-Xylulose 5-phosphate (R01067, EC 2.2.1.1). Catalysed by transketolase: tktA (ARADI_0173).
2) D-Erythrose 4-phosphate + D-Fructose 6-phosphate <=> Sedoheptulose 7-phosphate + D-Glyceraldehyde 3-phosphate. Sedoheptulose 7-phosphate + D-Glyceraldehyde 3-phosphate <=> D-Erythrose 4-phosphate + D-Fructose 6-phosphate (R08575, EC 2.2.1.2). Catalysed by transaldolase: talB (ARADI_0036).
3) Sedoheptulose 7-phosphate + D-Glyceraldehyde 3-phosphate <=> D-Ribose 5-phosphate + D-Xylulose 5-phosphate (R01641, EC 2.2.1.1). Catalysed by transketolase: tktA.
4) D-Xylulose 5-phosphate <=> D-Ribulose 5-phosphate. D-Ribulose 5-phosphate <=> D-Xylulose 5-phosphate (R01529, EC 5.1.3.1). Catalysed by ribulose-phosphate 3-epimerase: rpe (ARADI_0637).
5) D-Ribulose 5-phosphate <=> D-Ribose 5-phosphate. D-Ribose 5-phosphate <=> D-Ribulose 5-phosphate (R01056, EC 5.3.1.6). Catalysed by ribose 5-phosphate isomerase A: rpiA (ARADI_0384).

## Fatty acid biosynthesis, initiation (module M00082, complete in this genome)
1) Acetyl-CoA <=> Malonyl-CoA. ATP + Acetyl-CoA + HCO3- <=> ADP + Orthophosphate + Malonyl-CoA (R00742, EC 6.4.1.2). Catalysed by acetyl-CoA carboxylase, biotin carboxylase subunit: accC (ARADI_0696); acetyl-CoA carboxylase carboxyl transferase subunit alpha: accA (ARADI_0128); acetyl-CoA carboxylase carboxyl transferase subunit beta: accD (ARADI_0337); acetyl-CoA carboxylase biotin carboxyl carrier protein: accB (ARADI_0697).
2) Malonyl-CoA <=> Malonyl-[acyl-carrier protein]. Malonyl-CoA + Acyl-carrier protein <=> CoA + Malonyl-[acyl-carrier protein] (R01626, EC 2.3.1.39). Catalysed by [acyl-carrier-protein] S-malonyltransferase: fabD (ARADI_0580).
3) From the substrate of step 1: Acetyl-CoA <=> Acetyl-[acyl-carrier protein]. Reaction R01624.
4) Acetyl-[acyl-carrier protein] + Malonyl-[acyl-carrier protein] <=> Acetoacetyl-[acp]. Reaction R04355 (fabB, fabF), as in step 1 of module M00083.
* Alternative to steps 3-4: Acetyl-CoA + Malonyl-[acyl-carrier protein] <=> Acetoacetyl-[acp]. Acetyl-CoA + Malonyl-[acyl-carrier protein] <=> Acetoacetyl-[acp] + CoA + CO2 (R10707, EC 2.3.1.180). Catalysed by 3-oxoacyl-[acyl-carrier-protein] synthase III: fabH (ARADI_0581).

## Lipoic acid biosynthesis, plants and bacteria, octanoyl-ACP => dihydrolipoyl-E2/H (module M00881, complete in this genome)
1) Octanoyl-[acp] <=> [Lipoyl-carrier protein E2]-N6-octanoyl-L-lysine. Octanoyl-[acp] + Lipoyl-carrier protein E2 <=> [Lipoyl-carrier protein E2]-N6-octanoyl-L-lysine + Acyl-carrier protein (R12427, EC 2.3.1.181). Catalysed by lipoyl(octanoyl) transferase: lipB (ARADI_0188).
2) [Lipoyl-carrier protein E2]-N6-octanoyl-L-lysine <=> Enzyme N6-(dihydrolipoyl)lysine. [Lipoyl-carrier protein E2]-N6-octanoyl-L-lysine + [Fe-S] cluster scaffold protein carrying a [4Fe-4S]2+ cluster + 2 S-Adenosyl-L-methionine + 2 Reduced [2Fe-2S] ferredoxin + 8 H+ <=> Enzyme N6-(dihydrolipoyl)lysine + [Fe-S] cluster scaffold protein + 2 Hydrogen sulfide + 4 Fe2+ + 2 L-Methionine + 2 5'-Deoxyadenosine + 2 Oxidized [2Fe-2S] ferredoxin (R12423, EC 2.8.1.8). Catalysed by lipoyl synthase: lipA (ARADI_0187).
3) From the substrate of step 1: Octanoyl-[acp] <=> [Glycine cleavage system H]-N6-octanoyl-L-lysine. Octanoyl-[acp] + Glycine cleavage system H <=> [Glycine cleavage system H]-N6-octanoyl-L-lysine + Acyl-carrier protein (R12428, EC 2.3.1.181). Catalysed by lipoyl(octanoyl) transferase: lipB.
4) [Glycine cleavage system H]-N6-octanoyl-L-lysine <=> Dihydrolipoylprotein. [Glycine cleavage system H]-N6-octanoyl-L-lysine + [Fe-S] cluster scaffold protein carrying a [4Fe-4S]2+ cluster + 2 S-Adenosyl-L-methionine + 2 Reduced [2Fe-2S] ferredoxin + 8 H+ <=> Dihydrolipoylprotein + [Fe-S] cluster scaffold protein + 2 Hydrogen sulfide + 4 Fe2+ + 2 L-Methionine + 2 5'-Deoxyadenosine + 2 Oxidized [2Fe-2S] ferredoxin (R12424, EC 2.8.1.8). Catalysed by lipoyl synthase: lipA.

## Phosphatidylethanolamine (PE) biosynthesis, PA => PS => PE (module M00093, complete in this genome)
1) Phosphatidate <=> CDP-diacylglycerol. CTP + Phosphatidate <=> Diphosphate + CDP-diacylglycerol (R01799, EC 2.7.7.41). Catalysed by phosphatidate cytidylyltransferase: cdsA (ARADI_0138).
2) CDP-diacylglycerol <=> Phosphatidylserine. CDP-diacylglycerol + L-Serine <=> CMP + Phosphatidylserine (R01800, EC 2.7.8.8). Catalysed by CDP-diacylglycerol---serine O-phosphatidyltransferase: pssA (ARADI_0184).
3) Phosphatidylserine <=> Phosphatidylethanolamine. Phosphatidylserine <=> Phosphatidylethanolamine + CO2 (R02055, EC 4.1.1.65). Catalysed by phosphatidylserine decarboxylase: psd (ARADI_0493).

## Phosphate acetyltransferase-acetate kinase pathway, acetyl-CoA => acetate (module M00579, complete in this genome)
1) Acetyl-CoA <=> Acetyl phosphate. Acetyl-CoA + Orthophosphate <=> CoA + Acetyl phosphate (R00230, EC 2.3.1.8). Catalysed by phosphate acetyltransferase: pta (ARADI_0543).
2) Acetyl phosphate <=> Acetate. ATP + Acetate <=> ADP + Acetyl phosphate (R00315, EC 2.7.2.1). Catalysed by acetate kinase: ackA (ARADI_0542).

## Reductive pentose phosphate cycle (Calvin cycle) (module M00165, partly present)
1) CO2 + D-Ribulose 1,5-bisphosphate <=> 3-Phospho-D-glycerate. Reaction R00024.
2) 3-Phospho-D-glycerate <=> 3-Phospho-D-glyceroyl phosphate. Reaction R01512 (pgk), as in step 3 of module M00002.
3) 3-Phospho-D-glyceroyl phosphate <=> D-Glyceraldehyde 3-phosphate. Reaction R01061 (gapA), as in step 2 of module M00002.
4) D-Glyceraldehyde 3-phosphate <=> Glycerone phosphate. Reaction R01015 (tpiA), as in step 1 of module M00002.
5) D-Glyceraldehyde 3-phosphate + Glycerone phosphate <=> D-Fructose 1,6-bisphosphate. D-Fructose 1,6-bisphosphate <=> Glycerone phosphate + D-Glyceraldehyde 3-phosphate (R01068, EC 4.1.2.13). Catalysed by fructose-bisphosphate aldolase, class II: fbaA (ARADI_0176).
6) D-Fructose 1,6-bisphosphate <=> D-Fructose 6-phosphate. Reaction R00762.
7) D-Fructose 6-phosphate + D-Glyceraldehyde 3-phosphate <=> D-Erythrose 4-phosphate + D-Xylulose 5-phosphate. Reaction R01067 (tktA), as in step 1 of module M00007.
8) D-Erythrose 4-phosphate + Glycerone phosphate <=> Sedoheptulose 1,7-bisphosphate. Sedoheptulose 1,7-bisphosphate <=> Glycerone phosphate + D-Erythrose 4-phosphate (R01829, EC 4.1.2.13). Catalysed by fructose-bisphosphate aldolase, class II: fbaA.
9) From the product of step 7: D-Erythrose 4-phosphate + D-Fructose 6-phosphate <=> Sedoheptulose 7-phosphate + D-Glyceraldehyde 3-phosphate. Reaction R08575 (talB), as in step 2 of module M00007.
10) From the product of step 8: Sedoheptulose 1,7-bisphosphate <=> Sedoheptulose 7-phosphate. Reaction R01845.
11) Sedoheptulose 7-phosphate + D-Glyceraldehyde 3-phosphate <=> D-Ribose 5-phosphate + D-Xylulose 5-phosphate. Reaction R01641 (tktA), as in step 3 of module M00007.
12) D-Ribose 5-phosphate <=> D-Ribulose 5-phosphate. Reaction R01056 (rpiA), as in step 5 of module M00007.
13) From the product of step 11: D-Xylulose 5-phosphate <=> D-Ribulose 5-phosphate. Reaction R01529 (rpe), as in step 4 of module M00007.
14) D-Ribulose 5-phosphate <=> D-Ribulose 1,5-bisphosphate. Reaction R01523.

## Pimeloyl-ACP biosynthesis, BioC-BioH pathway, malonyl-ACP => pimeloyl-ACP (module M00572, partly present)
1) Malonyl-[acyl-carrier protein] <=> Malonyl-[acp] methyl ester. Reaction R09543.
2) Malonyl-[acp] methyl ester <=> 3-Ketoglutaryl-[acp] methyl ester. Malonyl-[acp] methyl ester + Malonyl-[acyl-carrier protein] <=> 3-Ketoglutaryl-[acp] methyl ester + CO2 + Acyl-carrier protein (R10115, EC 2.3.1.179, 2.3.1.41). Catalysed by 3-oxoacyl-[acyl-carrier-protein] synthase I: fabB; 3-oxoacyl-[acyl-carrier-protein] synthase II: fabF.
3) 3-Ketoglutaryl-[acp] methyl ester <=> 3-Hydroxyglutaryl-[acp] methyl ester. 3-Ketoglutaryl-[acp] methyl ester + NADPH + H+ <=> 3-Hydroxyglutaryl-[acp] methyl ester + NADP+ (R10116, EC 1.1.1.100). Catalysed by 3-oxoacyl-[acyl-carrier protein] reductase: fabG.
4) 3-Hydroxyglutaryl-[acp] methyl ester <=> Enoylglutaryl-[acp] methyl ester. 3-Hydroxyglutaryl-[acp] methyl ester <=> Enoylglutaryl-[acp] methyl ester + H2O (R10117, EC 4.2.1.59). Catalysed by 3-hydroxyacyl-[acyl-carrier-protein] dehydratase: fabZ.
5) Enoylglutaryl-[acp] methyl ester <=> Glutaryl-[acp] methyl ester. Enoylglutaryl-[acp] methyl ester + NADPH + H+ <=> Glutaryl-[acp] methyl ester + NADP+ (R10118, EC 1.3.1.10). Catalysed by enoyl-[acyl-carrier protein] reductase I: fabI.
6) Glutaryl-[acp] methyl ester <=> 3-Ketopimeloyl-[acp] methyl ester. Glutaryl-[acp] methyl ester + Malonyl-[acyl-carrier protein] <=> 3-Ketopimeloyl-[acp] methyl ester + CO2 + Acyl-carrier protein (R10119, EC 2.3.1.179, 2.3.1.41). Catalysed by 3-oxoacyl-[acyl-carrier-protein] synthase I: fabB; 3-oxoacyl-[acyl-carrier-protein] synthase II: fabF.
7) 3-Ketopimeloyl-[acp] methyl ester <=> 3-Hydroxypimeloyl-[acp] methyl ester. 3-Ketopimeloyl-[acp] methyl ester + NADPH + H+ <=> 3-Hydroxypimeloyl-[acp] methyl ester + NADP+ (R10120, EC 1.1.1.100). Catalysed by 3-oxoacyl-[acyl-carrier protein] reductase: fabG.
8) 3-Hydroxypimeloyl-[acp] methyl ester <=> Enoylpimeloyl-[acp] methyl ester. 3-Hydroxypimeloyl-[acp] methyl ester <=> Enoylpimeloyl-[acp] methyl ester + H2O (R10121, EC 4.2.1.59). Catalysed by 3-hydroxyacyl-[acyl-carrier-protein] dehydratase: fabZ.
9) Enoylpimeloyl-[acp] methyl ester <=> Pimeloyl-[acyl-carrier protein] methyl ester. Enoylpimeloyl-[acp] methyl ester + NADPH + H+ <=> Pimeloyl-[acyl-carrier protein] methyl ester + NADP+ (R10122, EC 1.3.1.10). Catalysed by enoyl-[acyl-carrier protein] reductase I: fabI.
10) Pimeloyl-[acyl-carrier protein] methyl ester <=> Pimeloyl-[acyl-carrier protein]. Reaction R09725.

## Riboflavin biosynthesis, plants and bacteria, GTP => riboflavin/FMN/FAD (module M00125, partly present)
1) GTP <=> 2,5-Diamino-6-(5-phospho-D-ribosylamino)pyrimidin-4(3H)-one. GTP + 4 H2O <=> Formate + 2,5-Diamino-6-(5-phospho-D-ribosylamino)pyrimidin-4(3H)-one + 2 Orthophosphate (R00425, EC 3.5.4.25). Catalysed by GTP cyclohydrolase II: ribA (ARADI_0549).
2) 2,5-Diamino-6-(5-phospho-D-ribosylamino)pyrimidin-4(3H)-one <=> 5-Amino-6-(5'-phosphoribosylamino)uracil. 2,5-Diamino-6-(5-phospho-D-ribosylamino)pyrimidin-4(3H)-one + H2O <=> 5-Amino-6-(5'-phosphoribosylamino)uracil + Ammonia (R03459, EC 3.5.4.26). Catalysed by diaminohydroxyphosphoribosylaminopyrimidine deaminase / 5-amino-6-(5-phosphoribosylamino)uracil reductase: ribD (ARADI_0022).
3) 5-Amino-6-(5'-phosphoribosylamino)uracil <=> 5-Amino-6-(5'-phospho-D-ribitylamino)uracil. 5-Amino-6-(5'-phospho-D-ribitylamino)uracil + NADP+ <=> 5-Amino-6-(5'-phosphoribosylamino)uracil + NADPH + H+ (R03458, EC 1.1.1.193). Catalysed by diaminohydroxyphosphoribosylaminopyrimidine deaminase / 5-amino-6-(5-phosphoribosylamino)uracil reductase: ribD.
4) 5-Amino-6-(5'-phospho-D-ribitylamino)uracil <=> 5-Amino-6-(1-D-ribitylamino)uracil. 5-Amino-6-(5'-phospho-D-ribitylamino)uracil + H2O <=> 5-Amino-6-(1-D-ribitylamino)uracil + Orthophosphate (R07280, EC 3.1.3.104). Catalysed by FMN hydrolase / 5-amino-6-(5-phospho-D-ribitylamino)uracil phosphatase: yigB (ARADI_0500).
5) New starting compound: D-Ribulose 5-phosphate <=> L-3,4-Dihydroxybutan-2-one 4-phosphate. D-Ribulose 5-phosphate <=> L-3,4-Dihydroxybutan-2-one 4-phosphate + Formate (R07281, EC 4.1.99.12). Catalysed by 3,4-dihydroxy 2-butanone 4-phosphate synthase: ribB (ARADI_0050).
6) 5-Amino-6-(1-D-ribitylamino)uracil + L-3,4-Dihydroxybutan-2-one 4-phosphate <=> 6,7-Dimethyl-8-(D-ribityl)lumazine. 5-Amino-6-(1-D-ribitylamino)uracil + L-3,4-Dihydroxybutan-2-one 4-phosphate <=> 6,7-Dimethyl-8-(D-ribityl)lumazine + 2 H2O + Orthophosphate (R04457, EC 2.5.1.78). Catalysed by 6,7-dimethyl-8-ribityllumazine synthase: ribE (ARADI_0021).
7) 6,7-Dimethyl-8-(D-ribityl)lumazine <=> Riboflavin. 2 6,7-Dimethyl-8-(D-ribityl)lumazine <=> Riboflavin + 5-Amino-6-(1-D-ribitylamino)uracil (R00066, EC 2.5.1.9). Catalysed by riboflavin synthase: ribC (ARADI_0247).
8) Riboflavin <=> FMN. Reaction R00549.
9) FMN <=> FAD. Reaction R00161.

## Pyridoxal phosphate biosynthesis, erythrose-4P => pyridoxal-P (module M00124, partly present)
1) D-Erythrose 4-phosphate <=> 4-Phospho-D-erythronate. Reaction R01825.
